Cardiolipin Biosynthesis CL(i-13:0/i-17:0/i-18:0/i-21:0) (SMP0058738, PW059663)

Organism: Homo sapiens
Category: Disease

Summary
Cardiolipin (CL) is an important component of the inner mitochondrial membrane where it constitutes about 20% of the total lipid composition. It is essential for the optimal function of numerous enzymes that are involved in mitochondrial energy metabolism. (Wikipedia) Cardiolipin biosynthesis occurs mainly in the mitochondria, but there also exists an alternative synthesis route for CDP-diacylglycerol that takes place in the endoplasmic reticulum. This second route may supplement this pathway. All membrane-localized enzymes are coloured dark green in the image. First, dihydroxyacetone phosphate (or glycerone phosphate) from glycolysis is used by the cytosolic enzyme glycerol-3-phosphate dehydrogenase [NAD(+)] to synthesize sn-glycerol 3-phosphate. Second, the mitochondrial outer membrane enzyme glycerol-3-phosphate acyltransferase esterifies an acyl-group to the sn-1 position of sn-glycerol 3-phosphate to form 1-acyl-sn-glycerol 3-phosphate (lysophosphatidic acid or LPA). Third, the enzyme 1-acyl-sn-glycerol-3-phosphate acyltransferase converts LPA into phosphatidic acid (PA or 1,2-diacyl-sn-glycerol 3-phosphate) by esterifying an acyl-group to the sn-2 position of the glycerol backbone. PA is then transferred to the inner mitochondrial membrane to continue cardiolipin synthesis. Fourth, magnesium-dependent phosphatidate cytidylyltransferase catalyzes the conversion of PA into CDP-diacylglycerol. Fifth, CDP-diacylglycerol--glycerol-3-phosphate 3-phosphatidyltransferase synthesizes phosphatidylglycerophosphate (PGP). Sixth, phosphatidylglycerophosphatase and protein-tyrosine phosphatase dephosphorylates PGP to form phosphatidylglycerol (PG). Last, cardiolipin synthase catalyzes the synthesis of cardiolipin by transferring a phosphatidyl group from a second CDP-diacylglycerol to PG. It requires a divalent metal cation cofactor. Newly synthesized cardiolipins undergo remodeling, a process carried out by the enzyme tafazzin. A mutated tafazzin gene disrupts this post-synthetic remodeling and causes Barth syndrome (BTHS), an X-linked human disease (PMID: 16973164). BTHS patients seem to lack acyl specificity and consequently, many potential cardiolipin species can exist (PMID: 16226238).

Steps
1. NADH + Dihydroxyacetone phosphate + Hydrogen Ion => NAD + Glycerol 3-phosphate; catalysed by Glycerol-3-phosphate dehydrogenase [NAD(+)], cytoplasmic (GPD1)
2. Isotridecanoyl-CoA + Glycerol 3-phosphate => Coenzyme A + LPA(i-13:0/0:0); catalysed by Glycerol-3-phosphate acyltransferase 1, mitochondrial (GPAM)
3. LPA(i-13:0/0:0) + Isoheptadecanoyl-CoA => Coenzyme A + PA(i-13:0/i-17:0); catalysed by 1-acyl-sn-glycerol-3-phosphate acyltransferase epsilon (AGPAT5)
4. Cytidine triphosphate + PA(i-13:0/i-17:0) => CDP-DG(i-13:0/i-17:0) + Pyrophosphate; catalysed by Phosphatidate cytidylyltransferase 2 (CDS2); EC 2.7.7.41
5. CDP-DG(i-13:0/i-17:0) + Glycerol 3-phosphate => Cytidine monophosphate + PGP(i-13:0/i-17:0); catalysed by CDP-diacylglycerol--glycerol-3-phosphate 3-phosphatidyltransferase, mitochondrial (PGS1); EC 2.7.8.5
6. Water + PGP(i-13:0/i-17:0) => PG(i-13:0/i-17:0) + Phosphate; catalysed by Phosphatidylglycerophosphatase and protein-tyrosine phosphatase 1 (PTPMT1)
7. CDP-DG(i-18:0/i-21:0) + PG(i-13:0/i-17:0) => Cytidine monophosphate + CL(i-13:0/i-17:0/i-18:0/i-21:0); catalysed by Cardiolipin synthase (CRLS1)

Linked pathways
Glycolysis via Dihydroxyacetone phosphate

Proteins
Phosphatidate cytidylyltransferase 2 (CDS2, O95674); Cardiolipin synthase (CRLS1, Q9UJA2); CDP-diacylglycerol--glycerol-3-phosphate 3-phosphatidyltransferase, mitochondrial (PGS1, Q32NB8); Glycerol-3-phosphate acyltransferase 1, mitochondrial (GPAM, Q9HCL2); Glycerol-3-phosphate dehydrogenase [NAD(+)], cytoplasmic (GPD1, P21695); Phosphatidylglycerophosphatase and protein-tyrosine phosphatase 1 (PTPMT1, Q8WUK0); 1-acyl-sn-glycerol-3-phosphate acyltransferase epsilon (AGPAT5, Q9NUQ2)

Metabolites
CDP-DG(i-13:0/i-17:0); CDP-DG(i-18:0/i-21:0); CL(i-13:0/i-17:0/i-18:0/i-21:0); Coenzyme A; Cytidine monophosphate; Cytidine triphosphate; Dihydroxyacetone phosphate; Glycerol 3-phosphate; Hydrogen Ion; Isoheptadecanoyl-CoA; Isotridecanoyl-CoA; LPA(i-13:0/0:0); NAD; NADH; PA(i-13:0/i-17:0); PG(i-13:0/i-17:0); PGP(i-13:0/i-17:0); Phosphate; Pyrophosphate; Water

References
PMID 16678169, PMID 21173190, PMID 22409430, PMID 18238778, PMID 16460752, PMID 24549054, PMID 7772607, PMID 14702039, PMID 17974005